147802.91 (emmamglass/ProbioticsAndWomensHealth), a genome-scale metabolic model of Lactobacillus iners: subsystems with one or two reactions
The model file names no subsystems; reactions are grouped by the subsystem or pathway that their identifiers have in BiGG, VMH, KEGG or MetaCyc, so a group may be only a fragment of its pathway.
Identifiers like dex:HWD60_13890 are KEGG genes, often of other species, which seem to stand in for this genome's matching genes.

1. 3-Hydroxypropionyl-CoA hydro-lyase, EC 4.2.1.116, 4.2.1.17
   3-Hydroxypropanoyl-CoA <-> Acrylyl-CoA + H2O  (cytosol)
   Genes: dex:HWD60_13890
Subsystem: beta-Alanine metabolism

1. Atech2, EC 4.2.1.119, 4.2.1.17, 4.2.1.55
   3-Hydroxybutanoyl-CoA <-> H2O + Crotonyl-CoA  (cytosol)
   Genes: dex:HWD60_13890
Subsystem: unsaturated, even numbered fatty acid beta-oxidation

1. Glu-Trna(Gln):L-Glutamine Amido-Ligase(Adp-Forming), EC 6.3.5.7
   L-Glutamine + Glu-tRNA(Gln) + H2O + ATP <-> ADP + Phosphate + L-Glutamate + Gln-tRNA(Gln) + H+  (cytosol)
   Genes: sto:STK_12620 or lga:LGAS_1511 or ljo:LJ_1718 or lai:LAC30SC_02775
2. Asp-tRNA(Asn):L-glutamine amido-ligase (ADP-forming), EC 6.3.5.6
   Asn-tRNA(Asn) + ADP + Phosphate + L-Glutamate + 2 H+ <-> Asp-tRNA(Asn) + H2O + ATP + L-Glutamine  (cytosol)
   Genes: lga:LGAS_1511 or ljo:LJ_1718 or lai:LAC30SC_02775
Subsystem: Aminoacyl-tRNA biosynthesis

1. Complex_II, EC 1.3.5.1
   Succinate + Q <-> Fumarate + QH2  (cytosol)
   Genes: lamy:B1745_03145
Subsystem: Citrate cycle (TCA cycle)

1. cis-3-Chloro-2-propene-1-ol:NAD+ oxidoreductase, EC 1.1.1.1
   cis-3-Chloro-2-propene-1-ol + NAD <-> cis-3-Chloroallyl aldehyde + NADH + H+  (cytosol)
   Genes: ljo:LJ_1766
2. Reduced Ferredoxin:Acetylene Oxidoreductase (Atp-Hydrolysing), EC 1.18.6.1
   Ethyne + H2O + ATP + H+ + Reducedferredoxin <-> Ethylene + ADP + Phosphate + Oxidizedferredoxin  (cytosol)
   Genes: mvn:Mevan_1152
Subsystem: Chloroalkane and chloroalkene degradation

1. Alcohol:Nad+ Oxidoreductase, EC 1.1.1.1
   (2-Naphthyl)methanol + NAD <-> 2-Naphthaldehyde + NADH + H+  (cytosol)
   Genes: ljo:LJ_1766
2. 1-Hydroxymethylnaphthalene:Nad+ Oxidoreductase, EC 1.1.1.1
   1-Naphthalenemethanol + NAD <-> 1-Naphthaldehyde + NADH + H+  (cytosol)
   Genes: ljo:LJ_1766
Subsystem: Naphthalene degradation

1. 3,4-Dihydroxyphenylglycolaldehyde Reductase, EC 1.1.1.1
   3,4-Dihydroxymandelaldehyde + NADH + H+ <-> 3,4-Dihydroxyphenylethyleneglycol + NAD  (cytosol)
   Genes: ljo:LJ_1766
2. 4-Hydroxyphenylpyruvate:oxygen oxidoreductase (decarboxylating), EC 1.2.3.13
   2 p-hydroxyphenylpyruvate + O2 -> 2 4-Hydroxyphenylacetate + 2 CO2  (cytosol)
Subsystem: Tyrosine metabolism

1. butanal dehydrogenase, EC 1.2.1.10, 1.2.1.57, 1.2.1.87
   Butanal + NAD + CoA <-> Butyryl-CoA + NADH + H+  (cytosol)
   Genes: ljo:LJ_1766
Subsystem: Butanoate metabolism

1. Acrylamidase, EC 3.5.1.4
   Acrylamide + H2O -> Acrylate + NH3  (cytosol)
   Genes: abae:CL176_08690 or vei:Veis_0353 or lagg:B0E33_10030
Subsystem: Styrene degradation

1. Indole Acetamide Hydrolase, EC 3.5.1.4
   Indole-3-acetamide + H2O -> Indoleacetate + NH3  (cytosol)
   Genes: abae:CL176_08690 or vei:Veis_0353 or lagg:B0E33_10030
Subsystem: Tryptophan metabolism

1. Tyrosine Transaminase, EC 2.6.1.1, 2.6.1.5, 2.6.1.57
   2-Oxoglutarate + L-Tyrosine <-> p-hydroxyphenylpyruvate + L-Glutamate  (cytosol)
   Genes: mdv:C5Q96_00430
Subsystem: Ubiquinone and other terpenoid-quinone biosynthesis

1. Phosphoenolpyruvate:glycerone phosphotransferase, EC 2.7.1.121
   Glycerone + Phosphoenolpyruvate -> Pyruvate + Glycerone-phosphate  (cytosol)
   Genes: lkl:DKL58_05225 or lhl:LBHH_0436 or lhl:LBHH_0437 or cai:Caci_1098
Subsystem: glycerol degradation V

1. 3'-Phospho-5'-Adenylyl Sulfate 3'-Phosphohydrolase, EC 3.1.3.7
   H2O + 3-phosphoadenylylsulfate -> Phosphate + APS  (cytosol)
   Genes: oho:Oweho_1258 or lamy:B1745_01815
2. L-Homocysteine Hydrogen-Sulfide-Lyase (Deaminating; 2-Oxobutanoate-Forming), EC 4.4.1.2
   H2O + Homocysteine -> NH3 + H+ + 2-Oxobutyrate + H2S  (cytosol)
Subsystem: Sulfur metabolism

1. 3-Ketolactose Hydrolase, EC 3.2.1.23
   3-Ketolactose + H2O <-> 3-Keto-beta-D-galactose + beta-D-Glucose  (cytosol)
   Genes: csep:CP523_04000
Subsystem: lactose degradation II

1. R06099, EC 3.2.1.23
   LacCer + H2O <-> alpha-D-Galactose + Glucocerebroside  (cytosol)
   Genes: csep:CP523_04000
Subsystem: Sphingolipid metabolism

1. GALU, EC 2.7.7.9
   UTP + Glucose-1-phosphate <-> UDP-glucose + PPi  (cytosol)
   Genes: lje:BUE77_02935
2. 2,3-cis-polyol(DPN) dehydrogenase (C3-5), EC 1.1.1.9
   Xylitol + NAD <-> D-Lyxulose + NADH + H+  (cytosol)
   Genes: dth:DICTH_0120
Subsystem: Pentose and glucuronate interconversions

1. Glyoxalase Ii, EC 3.1.2.6
   (R)-S-Lactoylglutathione + H2O <-> GSH + D-Lactate + H+  (cytosol)
   Genes: aeu:ACEE_02430 or mtun:MTUNDRAET4_2223
2. NTP:pyruvate O2-phosphotransferase, EC 2.7.1.40
   NTP + Pyruvate <-> NDP + Phosphoenolpyruvate + H+  (cytosol)
   Genes: lga:LGAS_0882
Subsystem: Pyruvate metabolism

1. Adenylyl-Molybdopterin:Molybdate Molybdate Transferase (Amp-Forming), EC 2.10.1.1
   Molybdate + 5'-O-{[({[(5aR,8R,9aR)-2-amino-4-oxo-6-sulfanyl-7-sulfido-3,5,5a,8,9a,10-hexahydro-4H-pyrano[3,2-g]pteridin-8-yl]methoxy}phosphinato)oxy]phosphinato}adenosine + H+ <-> Mo-molybdopterin + H2O + AMP  (cytosol)
   Genes: aai:AARI_04680 or iva:Isova_2221
Subsystem: molybdenum cofactor biosynthesis

1. 4-isopropenyl-7-methyloxepan-2-one lactonohydrolase, EC 3.1.1.83
   (4S,7R)-4-Isopropenyl-7-methyl-2-oxo-oxepanone + H2O -> (3S)-6-Hydroxy-3-isopropenyl-heptanoate + H+  (cytosol)
   Genes: cohn:KCTCHS21_34820
2. Perillyl-alcohol:NAD+ oxidoreductase, EC 1.1.1.144
   Perillyl alcohol + NAD <-> Perillaldehyde + NADH + H+  (cytosol)
   Genes: ag:AAC25032
Subsystem: Limonene and pinene degradation

1. epsilon-Caprolactone lactonohydrolase, EC 3.1.1.-, 3.1.1.17
   2-Oxepanone + H2O -> 6-Hydroxyhexanoate + H+  (cytosol)
   Genes: cohn:KCTCHS21_34820
Subsystem: Caprolactam degradation

1. Cytosol Aminopeptidase, EC 3.4.11.1, 3.4.11.2, 3.4.11.23
   R-S-Cysteinylglycine + H2O <-> R-S-Alanine + Glycine  (cytosol)
   Genes: lpw:LpgJCM5343_06110 or lga:LGAS_0439
2. L-cysteinylglycine dipeptidase, EC 3.4.11.1, 3.4.11.2, 3.4.11.23
   Cys-Gly + H2O <-> L-Cysteine + Glycine  (cytosol)
   Genes: lpw:LpgJCM5343_06110 or lga:LGAS_0439
Subsystem: Glutathione metabolism

1. FMNH2:NAD+ oxidoreductase, EC 1.5.1.-, 1.5.1.29, 1.5.1.39
   FMNH2 + NAD <-> FMN + NADH + H+  (cytosol)
   Genes: ljf:FI9785_1677 or lje:BUE77_07795 or lga:LGAS_1750
Subsystem: Butirosin and neomycin biosynthesis

1. 4-Carboxymethylbut-3-en-4-olide enol-lactonohydrolase, EC 3.1.1.24
   3-oxoadipate-enol-lactone + H2O <-> 3-Oxoadipate + H+  (cytosol)
   Genes: mpd:MCP_0901
2. Catechol:oxygen 2,3-oxidoreductase(decyclizing), EC 1.13.11.2
   O2 + Catechol -> 2-Hydroxymuconic semialdehyde + H+  (cytosol)
Subsystem: Benzoate degradation

1. 7,8-Diaminononanoate:carbon-dioxide cyclo-ligase, EC 6.3.3.3
   7-8-Diaminononanoate + ATP + CO2 -> Dethiobiotin + ADP + Phosphate + 3 H+  (cytosol)
   Genes: sgl:SG1466
Subsystem: Biotin metabolism

1. Acetate Kinase (Ec:2.7.2.1), EC 2.7.2.15
   Acetate + ATP <-> ADP + Acetylphosphate  (cytosol)
   Genes: lpw:LpgJCM5343_12670 or achr:C2U31_11105 or ljf:FI9785_1297
2. Acetyl-Coa:Phosphate Acetyltransferase, EC 2.3.1.8
   Phosphate + Acetyl-CoA <-> CoA + Acetylphosphate  (cytosol)
   Genes: lga:LGAS_1296
Subsystem: Taurine and hypotaurine metabolism

1. Chloroacetic acid halidohydrolase, EC 3.8.1.2, 3.8.1.3
   Chloroacetic acid + H2O <-> Cl- + Glycolate + H+  (cytosol)
   Genes: lhw:BSQ49_07130
2. Phenol Hydroxylase, EC 1.14.13.M20
   Phenol + NADH + O2 + H+ -> Catechol + H2O + NAD  (cytosol)
Subsystem: Chlorocyclohexane and chlorobenzene degradation

1. Hydroxymethylglutaryl Coa Synthase, Mitochondrial, EC 2.3.3.10, 4.1.3.5
   H2O + Acetyl-CoA + Acetoacetyl-CoA -> CoA + H+ + HMG-CoA  (cytosol)
   Genes: lamy:B1745_05015
Subsystem: Synthesis and degradation of ketone bodies

1. R06113, EC 3.2.1.122, 3.2.1.93
   H2O + Trehalose 6-phosphate <-> beta-D-Glucose 6-phosphate + beta-D-Glucose  (cytosol)
   Genes: ljh:LJP_1572c
Subsystem: trehalose degradation I (low osmolarity)

1. Formyltetrahydrofolate Hydrolase, EC 3.5.1.10
   H2O + 10-Formyltetrahydrofolate <-> Formate + H+ + Tetrahydrofolate  (cytosol)
   Genes: phm:PSMK_05420
2. glycine synthase, EC 1.4.4.2, 1.8.1.4, 2.1.2.10
   NAD + Glycine + Tetrahydrofolate <-> NADH + CO2 + NH3 + 5-10-Methylenetetrahydrofolate  (cytosol)
Subsystem: Glyoxylate and dicarboxylate metabolism

1. 1-deoxy-1-imino-D-erythrose 4-phosphate synthase, EC 2.2.1.1
   Aminofructose 6-phosphate + ribose-5-phosphate <-> Iminoerythrose 4-phosphate + Sedoheptulose7-phosphate  (cytosol)
   Genes: apv:Apar_0129
Subsystem: Biosynthesis of ansamycins

1. Udp-N-Acetyl-D-Glucosamine:Undecaprenyl-Phosphate N-Acetyl-D-Glucosamine Phosphotransferase, EC 2.7.8.33
   UDP-N-acetylglucosamine + Undecaprenylphosphate <-> Undecaprenyl diphospho N-acetyl-glucosamine + UMP  (cytosol)
   Genes: ljo:LJ_0841
Subsystem: enterobacterial common antigen biosynthesis

1. GDP-mannose: D-fructose-6-phosphate 2-alpha-D-mannosyltransferase, EC 2.4.1.246
   GDP-mannose + 6-O-phosphonato-beta-D-fructofuranose <-> Mannosylfructose 6-phosphate + GDP  (cytosol)
   Genes: maad:AZF01_03530
Subsystem: mannosylfructose biosynthesis

1. rxn07573, EC 1.1.1.-
   3-Oxostearoyl-CoA + NADPH + H+ <-> 3-Hydroxystearoyl-CoA + NADP  (cytosol)
   Genes: mro:MROS_1987
Subsystem: Biosynthesis of unsaturated fatty acids

1. 4-Hydroxyphenylacetate Hydrolase, EC 3.1.1.-, 3.1.1.2
   4-Hydroxyphenylacetate + H2O <-> Quinol + Acetate  (cytosol)
Subsystem: Bisphenol degradation

1. benzene-1,4-diol synthase, EC 3.5.4.-
   p-Aminophenol + H2O + H+ <-> NH3 + Quinol  (cytosol)
Subsystem: 4-aminophenol degradation

1. Udp-N-Acetyl-D-Mannosamine:N-Acetyl-Beta-D-Glucosaminyldiphosphoundecaprenol Beta-1,4-N-Acetylmannosaminyltransferase, EC 2.4.1.187
   Undecaprenyl diphospho N-acetyl-glucosamine + UDP-N-acetyl-D-mannosamine <-> N-Acetyl-beta-D-mannosaminyl-1,4-N-acetyl-D- glucosaminyldiphosphoundecaprenol + UDP  (cytosol)
Subsystem: poly(ribitol phosphate) wall teichoic acid biosynthesis I (B. subtilis)

1. rxn44063_c
   2-Oxoadipate + NAD <-> (3E)-2-oxohex-3-enedioate + NADH + H+  (cytosol)
Subsystem: 2-amino-3-carboxymuconate semialdehyde degradation to glutaryl-CoA

1. rxn42091_c
   L-Lysine + L-Arginine + 2 L-Threonine + L-2,4-Diaminobutyrate + 2 N5-formyl-N5-hydroxy-L-ornithine + 11 ATP + L-Glutamate + 2 L-Serine + L-Tyrosine <-> ferribactin + H2O + 11 PPi + 11 AMP + 22 H+  (cytosol)
2. RXN-11126
   2 N5-formyl-N5-hydroxy-L-ornithine + L-Glutamate + L-Lysine + L-Arginine + 2 L-Serine + L-Tyrosine + 2 L-Threonine + L-2,4-Diaminobutyrate <-> ferribactin + 12 H2O  (cytosol)
Subsystem: pyoverdine I biosynthesis

1. L-Alpha-Aminoadipate Delta-Semialdehyde:Nad+ Oxidoreductase, EC 1.2.1.31
   Allysine + H2O + NAD(P)+ <-> L-2-Aminoadipate + 2 H+ + NADH-P-OR-NOP  (cytosol)
Subsystem: L-lysine degradation XI (mammalian)

1. Ferredoxin-Nitrite Reductase, EC 1.7.7.1
   6 Oxidized-ferredoxins + 2 H2O + NH3 <-> 6 Reduced-ferredoxins + 7 H+ + Nitrite  (cytosol)
Subsystem: nitrate reduction II (assimilatory)

1. Reduced Flavodoxin:Dinitrogen Oxidoreductase (Atp-Hydrolysing), EC 1.19.6.1
   6 Reduced-flavodoxins + H2O + ATP + 7 H+ + N2 <-> 6 Oxidized-flavodoxins + ADP + Phosphate + 2 NH3  (cytosol)
Subsystem: nitrogen fixation II (flavodoxin)

1. rxn40099_c
   CoA + CO + 5-Methyltetrahydrofolate -> Acetyl-CoA + H+ + Tetrahydrofolate  (cytosol)
Subsystem: Carbon fixation pathways in prokaryotes

1. R09996
   2 NO <-> O2 + N2  (cytosol)
Subsystem: nitrite-dependent anaerobic methane oxidation

1. RXN-9458.ce
   2 Fe2+ [extracellular] <-> 2 Fe2+ [cytosol]
Subsystem: iron reduction and absorption

1. rxn45899_c
   L-Threonine <-> 2-Aminobut-2-enoate + H2O  (cytosol)
Subsystem: superpathway of branched chain amino acid biosynthesis

1. Farnesyl Diphosphate:Isopentenyl Diphosphate Farnesyl Cistransferase, EC 2.5.1.-
   Isopentenyldiphosphate + Farnesyldiphosphate -> trans,trans,cis-Geranylgeranyl diphosphate + PPi + H+  (cytosol)
Subsystem: rubber biosynthesis

1. Nitrite reductase (NAD(P)H), EC 1.7.1.4
   4 H+ + Nitrite + 3 NADH-P-OR-NOP <-> 2 H2O + NH3 + 3 NAD(P)+  (cytosol)
Subsystem: nitrate reduction V (assimilatory)

1. rxn40789_c, EC 1.2.1.85
   H2O + NAD + 2-Hydroxymuconic semialdehyde <-> (2Z,4E)-2-hydroxyhexa-2,4-dienedioate + NADH + 2 H+  (cytosol)
Subsystem: toluene degradation IV (aerobic) (via catechol)

1. rxn40505_c, EC 1.2.7.4
   H2O + CO + 2 Oxidized-ferredoxins <-> CO2 + 3 H+ + 2 Reduced-ferredoxins  (cytosol)
Subsystem: reductive acetyl coenzyme A pathway I (homoacetogenic bacteria)

1. rxn41427_c, EC 2.8.1.m
   3 H+ + H2S + L-Aspartate4-semialdehyde + 2 Reduced-ferredoxins <-> H2O + Homocysteine + 2 Oxidized-ferredoxins  (cytosol)
Subsystem: L-methionine biosynthesis IV (archaea)

1. nitrate transport in via nitrite antiport
   Nitrite [extracellular] + Nitrate [extracellular] <-> Nitrite [cytosol] + Nitrate [cytosol]
Subsystem: nitrate reduction I (denitrification)

1. rxn47875_c
   L-Cysteine <-> H+ + H2S + Dehydroalanine  (cytosol)
Subsystem: L-cysteine degradation II

1. Pyruvate:2-Oxobutanoate Acetaldehydetransferase (Decarboxylating), EC 2.2.1.6
   Pyruvate + H+ + 2-Oxobutyrate <-> CO2 + 2-Aceto-2-hydroxybutanoate  (cytosol)
2. L-Isoleucine:NAD+ oxidoreductase(deaminating), EC 1.4.1.9
   L-Isoleucine + H2O + NAD <-> 3MOP + NADH + NH3 + H+  (cytosol)
Subsystem: Valine, leucine and isoleucine biosynthesis

1. RXN-13120
   (2Z,4E)-2-hydroxyhexa-2,4-dienedioate <-> (3E)-2-oxohex-3-enedioate  (cytosol)
Subsystem: orthanilate degradation

1. L-Lysine:NAD+ 6-oxidoreductase (deaminating), EC 1.4.1.18
   H2O + NAD + L-Lysine <-> Allysine + NADH + NH3 + H+  (cytosol)
Subsystem: Tropane, piperidine and pyridine alkaloid biosynthesis

1. L-Aspartate-4-Semialdehyde Hydro-Lyase (Adding Pyruvate And Cyclizing), EC 4.2.1.52
   Pyruvate + L-Aspartate4-semialdehyde -> Dihydrodipicolinate + 2 H2O + H+  (cytosol)
Subsystem: L-lysine biosynthesis I

1. rxn45616_c, EC 1.2.7.10
   Oxalate + 2 Oxidized-ferredoxins <-> 2 CO2 + 2 Reduced-ferredoxins  (cytosol)
Subsystem: oxalate degradation I

1. bifurcating [FeFe] hydrogenase, EC 1.12.1.4
   NAD + 2 H2 + 2 Oxidized-ferredoxins <-> NADH + 3 H+ + 2 Reduced-ferredoxins  (cytosol)
Subsystem: hydrogen production I